Cardiolipin Biosynthesis CL(18:1(9Z)/22:6(4Z,7Z,10Z,13Z,16Z,19Z)/22:5(7Z,10Z,13Z,16Z,19Z)/22:6(4Z,7Z,10Z,13Z,16Z,19Z)) (SMP0071151, PW072167)

Organism: Mus musculus
Category: Metabolic
Propagated by homology from PW030132

Description
Cardiolipin (CL) is an important component of the inner mitochondrial membrane where it constitutes about 20% of the total lipid composition. It is essential for the optimal function of numerous enzymes that are involved in mitochondrial energy metabolism (Wikipedia). Cardiolipin biosynthesis occurs mainly in the mitochondria, but there also exists an alternative synthesis route for CDP-diacylglycerol that takes place in the endoplasmic reticulum. This second route may supplement this pathway. All membrane-localized enzymes are coloured dark green in the image. First, dihydroxyacetone phosphate (or glycerone phosphate) from glycolysis is used by the cytosolic enzyme glycerol-3-phosphate dehydrogenase [NAD(+)] to synthesize sn-glycerol 3-phosphate. Second, the mitochondrial outer membrane enzyme glycerol-3-phosphate acyltransferase esterifies an acyl-group to the sn-1 position of sn-glycerol 3-phosphate to form 1-acyl-sn-glycerol 3-phosphate (lysophosphatidic acid or LPA). Third, the enzyme 1-acyl-sn-glycerol-3-phosphate acyltransferase converts LPA into phosphatidic acid (PA or 1,2-diacyl-sn-glycerol 3-phosphate) by esterifying an acyl-group to the sn-2 position of the glycerol backbone. PA is then transferred to the inner mitochondrial membrane to continue cardiolipin synthesis. Fourth, magnesium-dependent phosphatidate cytidylyltransferase catalyzes the conversion of PA into CDP-diacylglycerol. Fifth, CDP-diacylglycerol--glycerol-3-phosphate 3-phosphatidyltransferase synthesizes phosphatidylglycerophosphate (PGP). Sixth, phosphatidylglycerophosphatase and protein-tyrosine phosphatase dephosphorylates PGP to form phosphatidylglycerol (PG). Last, cardiolipin synthase catalyzes the synthesis of cardiolipin by transferring a phosphatidyl group from a second CDP-diacylglycerol to PG. It requires a divalent metal cation cofactor.

Reactions
1. NADH + Dihydroxyacetone phosphate + Hydrogen Ion => NAD + Glycerol 3-phosphate; catalyst: Glycerol-3-phosphate dehydrogenase [NAD(+)], cytoplasmic (Gpd1)
2. Oleoyl-CoA + Glycerol 3-phosphate => Coenzyme A + LPA(18:1(9Z)/0:0); catalyst: Glycerol-3-phosphate acyltransferase 1, mitochondrial (Gpam)
3. Docosahexaenoyl-CoA + LPA(18:1(9Z)/0:0) => Coenzyme A + PA(18:1(9Z)/22:6(4Z,7Z,10Z,13Z,16Z,19Z)); catalyst: 1-acyl-sn-glycerol-3-phosphate acyltransferase epsilon (Agpat5)
4. Transport: PA(18:1(9Z)/22:6(4Z,7Z,10Z,13Z,16Z,19Z)) [Mitochondrial Outer Membrane] => PA(18:1(9Z)/22:6(4Z,7Z,10Z,13Z,16Z,19Z)) [Mitochondrial Inner Membrane]
5. Cytidine triphosphate + PA(18:1(9Z)/22:6(4Z,7Z,10Z,13Z,16Z,19Z)) => CDP-DG(18:1(9Z)/22:6(4Z,7Z,10Z,13Z,16Z,19Z)) + Pyrophosphate; catalyst: Phosphatidate cytidylyltransferase 2 (Cds2); EC 2.7.7.41
6. CDP-DG(18:1(9Z)/22:6(4Z,7Z,10Z,13Z,16Z,19Z)) + Glycerol 3-phosphate => Cytidine monophosphate + PGP(18:1(9Z)/22:6(4Z,7Z,10Z,13Z,16Z,19Z)); catalyst: CDP-diacylglycerol--glycerol-3-phosphate 3-phosphatidyltransferase, mitochondrial (Pgs1); EC 2.7.8.5
7. Water + PGP(18:1(9Z)/22:6(4Z,7Z,10Z,13Z,16Z,19Z)) => PG(18:1(9Z)/22:6(4Z,7Z,10Z,13Z,16Z,19Z)) + Phosphate; catalyst: Phosphatidylglycerophosphatase and protein-tyrosine phosphatase 1 (Ptpmt1)
8. PG(18:1(9Z)/22:6(4Z,7Z,10Z,13Z,16Z,19Z)) + CDP-DG(22:5(7Z,10Z,13Z,16Z,19Z)/22:6(4Z,7Z,10Z,13Z,16Z,19Z)) => Cytidine monophosphate + CL(18:1(9Z)/22:6(4Z,7Z,10Z,13Z,16Z,19Z)/22:5(7Z,10Z,13Z,16Z,19Z)/22:6(4Z,7Z,10Z,13Z,16Z,19Z)); catalyst: Cardiolipin synthase (CMP-forming) (Crls1)

Linked pathways
Glycolysis via Dihydroxyacetone phosphate

Proteins
Glycerol-3-phosphate acyltransferase 1, mitochondrial (Gpam, Q61586); Phosphatidylglycerophosphatase and protein-tyrosine phosphatase 1 (Ptpmt1, Q66GT5); CDP-diacylglycerol--glycerol-3-phosphate 3-phosphatidyltransferase, mitochondrial (Pgs1, Q8BHF7); Phosphatidate cytidylyltransferase 2 (Cds2, Q99L43); 1-acyl-sn-glycerol-3-phosphate acyltransferase epsilon (Agpat5, Q9D1E8); Cardiolipin synthase (CMP-forming) (Crls1, Q80ZM8); Glycerol-3-phosphate dehydrogenase [NAD(+)], cytoplasmic (Gpd1, P13707)

Metabolites
CDP-DG(18:1(9Z)/22:6(4Z,7Z,10Z,13Z,16Z,19Z)); CDP-DG(22:5(7Z,10Z,13Z,16Z,19Z)/22:6(4Z,7Z,10Z,13Z,16Z,19Z)); CL(18:1(9Z)/22:6(4Z,7Z,10Z,13Z,16Z,19Z)/22:5(7Z,10Z,13Z,16Z,19Z)/22:6(4Z,7Z,10Z,13Z,16Z,19Z)); Coenzyme A; Cytidine monophosphate; Cytidine triphosphate; Dihydroxyacetone phosphate; Docosahexaenoyl-CoA; Glycerol 3-phosphate; Hydrogen Ion; LPA(18:1(9Z)/0:0); NAD; NADH; Oleoyl-CoA; PA(18:1(9Z)/22:6(4Z,7Z,10Z,13Z,16Z,19Z)); PG(18:1(9Z)/22:6(4Z,7Z,10Z,13Z,16Z,19Z)); PGP(18:1(9Z)/22:6(4Z,7Z,10Z,13Z,16Z,19Z)); Phosphate; Pyrophosphate; Water

References
PMID 22409430